Cardiolipin Biosynthesis CL(22:5(7Z,10Z,13Z,16Z,19Z)/14:0/18:0/20:3(11Z,14Z,17Z)) (SMP0229790)

Organism: Homo sapiens
Category: Metabolite Pathway / Metabolic

Summary
Cardiolipin (CL) is an important component of the inner mitochondrial membrane where it constitutes about 20% of the total lipid composition. It is essential for the optimal function of numerous enzymes that are involved in mitochondrial energy metabolism (Wikipedia). Cardiolipin biosynthesis occurs mainly in the mitochondria, but there also exists an alternative synthesis route for CDP-diacylglycerol that takes place in the endoplasmic reticulum. This second route may supplement this pathway. All membrane-localized enzymes are coloured dark green in the image. First, dihydroxyacetone phosphate (or glycerone phosphate) from glycolysis is used by the cytosolic enzyme glycerol-3-phosphate dehydrogenase [NAD(+)] to synthesize sn-glycerol 3-phosphate. Second, the mitochondrial outer membrane enzyme glycerol-3-phosphate acyltransferase esterifies an acyl-group to the sn-1 position of sn-glycerol 3-phosphate to form 1-acyl-sn-glycerol 3-phosphate (lysophosphatidic acid or LPA). Third, the enzyme 1-acyl-sn-glycerol-3-phosphate acyltransferase converts LPA into phosphatidic acid (PA or 1,2-diacyl-sn-glycerol 3-phosphate) by esterifying an acyl-group to the sn-2 position of the glycerol backbone. PA is then transferred to the inner mitochondrial membrane to continue cardiolipin synthesis. Fourth, magnesium-dependent phosphatidate cytidylyltransferase catalyzes the conversion of PA into CDP-diacylglycerol. Fifth, CDP-diacylglycerol--glycerol-3-phosphate 3-phosphatidyltransferase synthesizes phosphatidylglycerophosphate (PGP). Sixth, phosphatidylglycerophosphatase and protein-tyrosine phosphatase dephosphorylates PGP to form phosphatidylglycerol (PG). Last, cardiolipin synthase catalyzes the synthesis of cardiolipin by transferring a phosphatidyl group from a second CDP-diacylglycerol to PG. It requires a divalent metal cation cofactor.

Reactions among these elements
1. Dihydroxyacetone phosphate + NADH => Glycerol 3-phosphate + NAD; catalyst: Glycerol-3-phosphate dehydrogenase [NAD(+)], cytoplasmic (GPD1)
2. Clupanodonoyl-CoA + Glycerol 3-phosphate => Coenzyme A + LysoPA(22:5(7Z,10Z,13Z,16Z,19Z)/0:0); catalyst: Glycerol-3-phosphate acyltransferase (GPAM)

Proteins
Glycerol-3-phosphate dehydrogenase [NAD(+)], cytoplasmic (GPD1, P21695); 1-Acyl-sn-glycerol-3-phosphate acyltransferase epsilon (AGPAT5, Q9NUQ2); Phosphatidate cytidylyltransferase 2 (CDS2, O95674); CDP-diacylglycerol--glycerol-3-phosphate 3-phosphatidyltransferase, mitochondrial (PGS1, Q32NB8); Phosphatidylglycerophosphatase and protein-tyrosine phosphatase 1 (PTPMT1, Q8WUK0); Cardiolipin synthase (CRLS1, Q9UJA2); Glycerol-3-phosphate acyltransferase

Genes in the diagram
GPAM

Metabolites
Clupanodonoyl-CoA; Coenzyme A; Cytidine monophosphate; Cytidine triphosphate; Dihydroxyacetone phosphate; Glycerol 3-phosphate; Hydrogen Ion; LysoPA(22:5(7Z,10Z,13Z,16Z,19Z)/0:0); NAD; NADH; PA(22:5(7Z,10Z,13Z,16Z,19Z)/14:0); PG(16:0/16:0); Phosphate; Pyrophosphate; Tetradecanoyl-CoA ; Water

References
PMID 16678169, PMID 21173190, PMID 22409430, PMID 18238778, PMID 16460752, PMID 24549054, PMID 7772607, PMID 14702039, PMID 17974005